Aliivibrio_sp_A26_bc70_testmultiplegenomes (TheMEMOLab/SalmonMicrobialGenomeAtlas_SMGA): Valine, leucine and isoleucine degradation
Organism: an organism or community that the file does not name
4 reactions and 5 genes.
The model file names no subsystems; reactions are grouped by the subsystem or pathway that their identifiers have in BiGG, VMH, KEGG or MetaCyc, so a group may be only a fragment of its pathway.

- Acetyl-CoA + Propanoyl-CoA <-> CoA + 2-Methyl-3-acetoacetyl-CoA in the cytosol. acetyl CoA propanoyl CoA 2 C acetyltransferase (EC 2.3.1.16, 2.3.1.9), encoded by Aliivibrio_sp._A26_bc70__testmultiplegenomes.RAST.CDS.882 or Aliivibrio_sp._A26_bc70__testmultiplegenomes.RAST.CDS.87.
- NAD+ + (S)-3-Hydroxy-2-methylbutyryl-CoA <-> H+ + NADH + 2-Methyl-3-acetoacetyl-CoA in the cytosol. 2S 3S 3 hydroxy 2 methylbutanoyl CoA NAD plus oxidoreductase (EC 1.1.1.178, 1.1.1.35), encoded by Aliivibrio_sp._A26_bc70__testmultiplegenomes.RAST.CDS.883 or Aliivibrio_sp._A26_bc70__testmultiplegenomes.RAST.CDS.86.
- (S)-3-Hydroxy-2-methylbutyryl-CoA <-> H2O + Trans-2-Methylbut-2-enoyl-CoA in the cytosol. 2S 3S 3 Hydroxy 2 methylbutanoyl CoA hydro liase (EC 4.2.1.17), encoded by Aliivibrio_sp._A26_bc70__testmultiplegenomes.RAST.CDS.883 or Aliivibrio_sp._A26_bc70__testmultiplegenomes.RAST.CDS.1028 or Aliivibrio_sp._A26_bc70__testmultiplegenomes.RAST.CDS.86.
- H2O + 2-Methylprop-2-enoyl-CoA <-> (S)-3-Hydroxyisobutyryl-CoA in the cytosol. S 3 Hydroxyisobutyryl CoA hydro lyase (EC 4.2.1.17), encoded by Aliivibrio_sp._A26_bc70__testmultiplegenomes.RAST.CDS.883 or Aliivibrio_sp._A26_bc70__testmultiplegenomes.RAST.CDS.86 or Aliivibrio_sp._A26_bc70__testmultiplegenomes.RAST.CDS.1028.